tarmodelcandida (hongzhonglu/AlphaGEM): Nicotinate and nicotinamide metabolism
Organism: an organism or community that the file does not name
21 reactions and 15 genes.

1. 5'-nucleotidase (CMP), EC 3.1.3.-
   CMP + H2O → cytidine + phosphate  (cytosol)
   Genes: Q5AK98
   Evidence: PMID 11934891, 23670538

2. 5'-nucleotidase (UMP), EC 3.1.3.-
   H2O + UMP → phosphate + uridine  (cytosol)
   Genes: Q5AK98
   Evidence: PMID 11934891, 23670538

3. NAD diphosphatase, EC 3.6.1.22
   H2O + NAD → AMP + 2 H+ + NMN  (compartment p)
   Genes: A0A1D8PPW7

4. NAD kinase, EC 2.7.1.23, 2.7.1.86
   ATP + NAD → ADP + H+ + NADP(+)  (cytosol)
   Genes: A0A1D8PKE0
   Evidence: PMID 15978040

5. NAD kinase, EC 2.7.1.23, 2.7.1.86
   ATP + NAD → ADP + H+ + NADP(+)  (mitochondrion)
   Genes: A0A1D8PKE0 or Q5ADP1
   Evidence: PMID 15978040

6. NAD nucleosidase nuclear, EC 3.5.1.-
   H2O + NAD → ADP-ribose + H+ + nicotinamide  (nucleus)
   Genes: Q5A1W9 or Q5A985
   Evidence: PMID 17482543

7. NAD synthase, EC 6.3.5.1
   ATP + deamido-NAD(+) + H2O + L-glutamine ⇌ AMP + diphosphate + H+ + L-glutamate + NAD  (nucleus)
   Genes: Q5ALW6
   Evidence: PMID 12771147

8. NADH kinase, EC 2.7.1.23, 2.7.1.86
   ATP + NADH → ADP + H+ + NADPH  (cytosol)
   Genes: A0A1D8PKE0
   Evidence: PMID 15978040

9. NADH kinase mitochondrial, EC 2.7.1.23, 2.7.1.86
   ATP + NADH → ADP + H+ + NADPH  (mitochondrion)
   Genes: A0A1D8PKE0 or Q5ADP1
   Evidence: PMID 15978040

10. NAPRtase, EC 6.3.4.21
   ATP + H+ + nicotinate + PRPP → ADP + diphosphate + nicotinic acid D-ribonucleotide + phosphate  (mitochondrion)
   Genes: A0A1D8PRI0

11. nicotinamide-nucleotide adenylyltransferase, EC 2.7.7.1, 2.7.7.18
   ATP + H+ + NMN → diphosphate + NAD  (nucleus)
   Genes: A0A1D8PRN2
   Evidence: PMID 15078171

12. nicotinate-nucleotide diphosphorylase (carboxylating), EC 2.4.2.19
   2 H+ + PRPP + quinolinate → CO2 + diphosphate + nicotinic acid D-ribonucleotide  (cytosol)
   Genes: A0A1D8PE45

13. nicotinate-nucleotide adenylyltransferase, EC 2.7.7.1, 2.7.7.18
   ATP + H+ + nicotinic acid D-ribonucleotide → deamido-NAD(+) + diphosphate  (cytosol)
   Genes: A0A1D8PRN2
   Evidence: PMID 15078171

14. NAD synthase, EC 6.3.5.1
   ATP + deamido-NAD(+) + H2O + L-glutamine → AMP + diphosphate + H+ + L-glutamate + NAD  (cytosol)
   Genes: Q5ALW6
   Evidence: PMID 12771147

15. nicotinate-nucleotide diphosphorylase (carboxylating), EC 2.4.2.19
   2 H+ + PRPP + quinolinate → CO2 + diphosphate + nicotinic acid D-ribonucleotide  (mitochondrion)
   Genes: A0A1D8PE45

16. purine-nucleoside phosphorylase, EC 2.4.2.1, 2.4.2.28, 3.2.2.3
   nicotinamide riboside + phosphate → alpha-D-ribose 1-phosphate(2-) + H+ + nicotinamide  (cytosol)
   Genes: A0A1D8PJL8
   Evidence: PMID 17482543

17. nicotinamidase, EC 3.5.1.19
   H2O + nicotinamide → ammonium + nicotinate  (cytosol)
   Genes: A0A1D8PRE2

18. NAPRtase, EC 6.3.4.21
   ATP + H+ + nicotinate + PRPP → ADP + diphosphate + nicotinic acid D-ribonucleotide + phosphate  (cytosol)
   Genes: A0A1D8PRI0

19. nicotinamide N-methyltransferase, EC 2.1.1.-
   nicotinamide + S-adenosyl-L-methionine → 1-methylnicotinamide + S-adenosyl-L-homocysteine  (cytosol)
   Genes: Q5A013
   Evidence: PMID 12736687

20. ribosylnicotinamide kinase, EC 2.7.1.173, 2.7.1.22
   ATP + nicotinamide riboside → ADP + H+ + NMN  (cytosol)
   Genes: A0A1D8PSP6
   Evidence: PMID 15137942

21. nicotinamide-nucleotide adenylyltransferase, EC 2.7.7.1, 2.7.7.18
   ATP + H+ + NMN → diphosphate + NAD  (cytosol)
   Genes: Q5AL24 or A0A1D8PRN2
   Evidence: PMID 15078171